One subsystem of MAG4 (Sahak212/metabolic_models), a genome-scale metabolic model of an organism or community that the file does not name: 3 reactions and 2 genes.

reaction | equation | compartment | EC | gene rule | PMID
Formate:tetrahydrofolate ligase (ADP-forming) | ATP + Formate + Tetrahydrofolate → Phosphate + ADP + 10-Formyltetrahydrofolate | cytosol | 6.3.4.3 | contig_2_977439_979196 | -
5,10-Methenyltetrahydrofolate 5-hydrolase(decyclizing) | H2O + 5-10-Methenyltetrahydrofolate ⇌ H+ + 10-Formyltetrahydrofolate | cytosol | 3.5.4.9 | contig_2_488031_488870 | -
5,10-methylenetetrahydrofolate:NADP+ oxidoreductase | NADP + 5-10-Methylenetetrahydrofolate ⇌ NADPH + 5-10-Methenyltetrahydrofolate | cytosol | 1.5.1.5 | contig_2_488031_488870 | -

Subsystem: formate assimilation into 5,10-methylenetetrahydrofolate